One subsystem of AGORA2 Helicobacter pylori 35A, a genome-scale metabolic model of Helicobacter pylori 35A, version 2.01: 10 reactions and 12 genes.
Reactions are grouped by the subsystem they have in other AGORA2 strains.

1. 3-deoxy-D-arabino-heptulosonate 7-phosphate synthetase, EC 4.1.2.15
   D-Erythrose 4-phosphate + H2O + Phosphoenolpyruvate => 2-Dehydro-3-deoxy-D-arabino-heptonate 7-phosphate + phosphate  (cytoplasm)
   Genes: unknown gene and HMPREF4655_RS01790 and unknown gene
   MetaNetX MNXR1486

2. 3-dehydroquinate synthase, EC 4.2.3.4
   2-Dehydro-3-deoxy-D-arabino-heptonate 7-phosphate => 3-Dehydroquinate + phosphate  (cytoplasm)
   Genes: HMPREF4655_RS02515 or WP_001156094.1
   MetaNetX MNXR1594

3. 3-dehydroquinate dehydratase, irreversible, EC 4.2.1.10
   3-Dehydroquinate => 3-Dehydroshikimate + H2O  (cytoplasm)
   Genes: HMPREF4655_RS03165 or aroQ [WP_000699289.1]
   MetaNetX MNXR55233

4. shikimate dehydrogenase, EC 1.1.1.25
   3-Dehydroshikimate + H+ + NADPH <=> NADP+ + Shikimate  (cytoplasm)
   Genes: HMPREF4655_RS07060 or WP_000769631.1
   MetaNetX MNXR55917

5. shikimate kinase, EC 2.7.1.71
   ATP + Shikimate => ADP + H+ + Shikimate 5-phosphate  (cytoplasm)
   Genes: 585535.5.406_1.peg
   MetaNetX MNXR4842

6. 3-phosphoshikimate 1-carboxyvinyltransferase, EC 2.5.1.19
   Phosphoenolpyruvate + Shikimate 5-phosphate <=> 5-O-(1-Carboxyvinyl)-3-phosphoshikimate + phosphate  (cytoplasm)
   Genes: 585535.5.1264_6.peg
   MetaNetX MNXR4464

7. chorismate synthase, EC 4.2.3.5
   5-O-(1-Carboxyvinyl)-3-phosphoshikimate => chorismate + phosphate  (cytoplasm)
   Genes: 585535.5.953_9.peg
   MetaNetX MNXR1160

8. chorismate mutase, EC 5.4.99.5
   chorismate => Prephenate  (cytoplasm)
   Genes: 585535.5.540_10.peg or 585535.5.941_10_21.peg
   MetaNetX MNXR1159

9. L-arogenate:2-oxoglutarate aminotransferase, EC 2.6.1.57
   L-Arogenate + Oxaloacetate <=> L-aspartate + Prephenate  (cytoplasm)
   Genes: 585535.5.941_10_21.peg
   MetaNetX MNXR8691

10. Phenylalanine Transaminase, EC 2.6.1.1, 2.6.1.42, 2.6.1.5, 2.6.1.57, 2.6.1.58, 2.6.1.9
   2-Oxoglutarate + L-phenylalanine <=> L-glutamate + keto-phenylpyruvate  (cytoplasm)
   Genes: 585535.5.941_10_21.peg
   Rhea 25155; KEGG R00694; MetaNetX MNXR102631

Subsystem: Phenylalanine metabolism